Cardiolipin Biosynthesis CL(18:2(9Z,12Z)/18:0/20:5(5Z,8Z,11Z,14Z,17Z)/18:4(6Z,9Z,12Z,15Z)) (SMP0217336)

Organism: Homo sapiens
Category: Metabolic

Summary:
Cardiolipin (CL) is an important component of the inner mitochondrial membrane where it constitutes about 20% of the total lipid composition. It is essential for the optimal function of numerous enzymes that are involved in mitochondrial energy metabolism (Wikipedia). Cardiolipin biosynthesis occurs mainly in the mitochondria, but there also exists an alternative synthesis route for CDP-diacylglycerol that takes place in the endoplasmic reticulum. This second route may supplement this pathway. All membrane-localized enzymes are coloured dark green in the image. First, dihydroxyacetone phosphate (or glycerone phosphate) from glycolysis is used by the cytosolic enzyme glycerol-3-phosphate dehydrogenase [NAD(+)] to synthesize sn-glycerol 3-phosphate. Second, the mitochondrial outer membrane enzyme glycerol-3-phosphate acyltransferase esterifies an acyl-group to the sn-1 position of sn-glycerol 3-phosphate to form 1-acyl-sn-glycerol 3-phosphate (lysophosphatidic acid or LPA). Third, the enzyme 1-acyl-sn-glycerol-3-phosphate acyltransferase converts LPA into phosphatidic acid (PA or 1,2-diacyl-sn-glycerol 3-phosphate) by esterifying an acyl-group to the sn-2 position of the glycerol backbone. PA is then transferred to the inner mitochondrial membrane to continue cardiolipin synthesis. Fourth, magnesium-dependent phosphatidate cytidylyltransferase catalyzes the conversion of PA into CDP-diacylglycerol. Fifth, CDP-diacylglycerol--glycerol-3-phosphate 3-phosphatidyltransferase synthesizes phosphatidylglycerophosphate (PGP). Sixth, phosphatidylglycerophosphatase and protein-tyrosine phosphatase dephosphorylates PGP to form phosphatidylglycerol (PG). Last, cardiolipin synthase catalyzes the synthesis of cardiolipin by transferring a phosphatidyl group from a second CDP-diacylglycerol to PG. It requires a divalent metal cation cofactor.

References:
PMID 16678169, PMID 21173190, PMID 22409430, PMID 16460752, PMID 24549054, PMID 7772607, PMID 14702039, PMID 17974005